adenine and adenosine salvage III in an organism or community that the file does not name
Subsystem of BA (cumbof/muODE), a genome-scale metabolic model of an organism or community that the file does not name. It holds 3 reactions and 2 genes.

1. AMP:diphosphate phospho-D-ribosyltransferase, EC 2.4.2.7
   PRPP + Adenine => PPi + H+ + AMP  (cytosol)
   Genes: AP009256_1_834

2. GMP:diphosphate 5-phospho-alpha-D-ribosyltransferase, EC 2.4.2.22
   PRPP + Guanine => PPi + H+ + GMP  (cytosol)
   Genes: AP009256_1_834

3. XMP:pyrophosphate phosphoribosyltransferase, EC 2.4.2.22
   PRPP + XAN => PPi + H+ + XMP  (cytosol)
   Genes: AP009256_1_714

Genes: AP009256_1_834, AP009256_1_714